Porphyrin and chlorophyll metabolism in Ligilactobacillus animalis
Subsystem of Lactobacillus animalis strain P38 (Tjmoutinho/Lactobacillus), a genome-scale metabolic model of Ligilactobacillus animalis. It holds 15 reactions and 3 genes.
The model file names no subsystems; reactions are grouped by the subsystem or pathway that their identifiers have in BiGG, VMH, KEGG or MetaCyc, so a group may be only a fragment of its pathway.

- 2 H2O + 2 ATP + 2 L-Glutamine + Cobyrinate ⇌ 2 ADP + 2 Phosphate + 2 L-Glutamate + 2 H+ + Cob(II)yrinate diamide in the cytosol. cobyrinate:L-glutamine amido-ligase (ADP-forming) (EC 6.3.5.11), encoded by 1605_._14_._peg_._533.
- ATP + L-Glutamate + tRNA-Glu → PPi + AMP + H+ + L-Glutamyl-tRNA-Glu in the cytosol. L-Glutamate:tRNA(Glu) ligase (AMP-forming) (EC 6.1.1.17, 6.1.1.24), encoded by 1605_._14_._peg_._1694.
- Protoporphyrin + Fe2+ ⇌ Heme + 2 H+ in the cytosol. protoheme ferro-lyase (protoporphyrin-forming) (EC 4.99.1.1), encoded by 1605_._14_._peg_._529.
- 6 H2O + 2 Protoporphyrin → 3 O2 + 2 ProtoporphyrinogenIX in the cytosol. Protoporphyrinogen-IX:oxygen oxidoreductase (EC 1.3.3.4), no gene assigned.
- 2 H2O + 2 CO2 + ProtoporphyrinogenIX → O2 + 2 H+ + CoproporphyrinogenIII in the cytosol. Coproporphyrinogen:oxygen oxidoreductase(decarboxylating) (EC 1.3.3.3), no gene assigned.
- 4 CO2 + CoproporphyrinogenIII → 4 H+ + UroporphyrinogenIII in the cytosol. Uroporphyrinogen-III carboxy-lyase (EC 4.1.1.37), no gene assigned.
- 2 S-Adenosyl-L-methionine + UroporphyrinogenIII → 2 S-Adenosyl-homocysteine + H+ + Precorrin 2 in the cytosol. S-Adenosyl-L-methionine:uroporphyrin-III C-methyltransferase (EC 2.1.1.107), no gene assigned.
- NAD + Precorrin 2 → NADH + 2 H+ + Sirohydrochlorin in the cytosol. S-Adenosyl-L-methionine:uroporphyrin-III C-methyltransferase (EC 1.3.1.76), no gene assigned.
- Sirohydrochlorin + Fe2+ → 2 H+ + Siroheme in the cytosol. S-Adenosyl-L-methionine:uroporphyrin-III C-methyltransferase (EC 4.99.1.4), no gene assigned.
- Nicotinate ribonucleotide + Dimethylbenzimidazole → H+ + Niacin + alpha-Ribazole 5'-phosphate in the cytosol. Nicotinate-nucleotide:dimethylbenzimidazole phospho-D-ribosyltransferase (EC 2.4.2.21), no gene assigned.
- H2O + alpha-Ribazole 5'-phosphate → Phosphate + alpha-Ribazole in the cytosol. alpha-ribazole 5-phosphate phosphatase (EC 3.1.3.73), no gene assigned.
- alpha-Ribazole + Adenosylcobinamide-GDP → H+ + GMP + Calomide in the cytosol. Adenosylcobalamin 5'-phosphate synthase (EC 2.7.8.26), no gene assigned.
- ATP + H+ + Cobinamide → Triphosphate + Adenosyl cobinamide in the cytosol. ATP:cobinamide Cobeta-adenosyltransferase (EC 2.5.1.17), no gene assigned.
- ATP + Adenosyl cobinamide → ADP + H+ + Adenosyl cobinamide phosphate in the cytosol. Adenosyl cobinamide kinase (EC 2.7.1.156), no gene assigned.
- GTP + Adenosyl cobinamide phosphate → PPi + H+ + Adenosylcobinamide-GDP in the cytosol. Adenosyl cobinamide phosphate guanyltransferase (EC 2.7.7.62), no gene assigned.

Genes: 1605_._14_._peg_._1694, 1605_._14_._peg_._533, 1605_._14_._peg_._529